One subsystem of Path2Models BMID000000141490, a genome-scale metabolic model of Metallosphaera sedula (strain ATCC 51363 / DSM 5348): 3 reactions and 5 genes.
The model assigns no subsystems; reactions are grouped by the KEGG pathway of their KEGG reaction, so a group may be only a fragment of its pathway. Arrows are two-way because the pipeline did not curate directions.

1. UTP:alpha-D-glucose-1-phosphate uridylyltransferase, EC 2.7.7.9
   H(+) + diphosphate(3-) + UDP-D-glucose(2-) <=> H(+) + UTP (3-) + alpha-D-glucose 1-phosphate(2-)  (intracellular)
   Genes: MSED_RS09255 [Msed_1811] or MetaCyc_GH1O_1840_MONOMER
   KEGG R00289

2. UDP-glucose:NAD+ 6-oxidoreductase, EC 1.1.1.22
   H2O + UDP-D-glucose(2-) + 2 NAD(+) <=> 3 H(+) + 2 NADH(2-) + UDP-alpha-D-glucuronate(3-)  (intracellular)
   Genes: MSED_RS09250 [Msed_1810] or MetaCyc_GH1O_1839_MONOMER
   KEGG R00286

3. L-ribulose-5-phosphate 3-epimerase, EC 5.-.-.-, 5.1.3.1, 5.1.3.22
   L-xylulose 5-phosphate(2-) <=> L-ribulose 5-phosphate(2-)  (intracellular)
   Genes: MetaCyc_GH1O_250_MONOMER
   KEGG R03244

Genes: MSED_RS09255, MetaCyc_GH1O_1840_MONOMER, MSED_RS09250, MetaCyc_GH1O_1839_MONOMER, MetaCyc_GH1O_250_MONOMER

Subsystem: Pentose and glucuronate interconversions